AGORA 1.03 Bacillus nealsonii AAU1: Lipopolysaccharide biosynthesis
Organism: Bacillus nealsonii AAU1
4 reactions and 4 genes.

reaction | equation | compartment | EC | gene rule | PMID
3-deoxy-D-manno-octulosonic-acid 8-phosphate synthease, reversible | D-Arabinose 5-phosphate + H2O + Phosphoenolpyruvate <=> 3-Deoxy-D-manno-octulosonate 8-phosphate + phosphate | cytosol | - | g.31084.CDS.1644 | -
3-deoxy-manno-octulosonate-8-phosphatase | H2O + 3-Deoxy-D-manno-octulosonate 8-phosphate => 3-Deoxy-D-manno-2-octulosonate + phosphate | cytosol | 3.1.3.45 | g.31084.CDS.1455 | -
3-deoxy-manno-octulosonate cytidylyltransferase | CTP + 3-Deoxy-D-manno-2-octulosonate => CMP-3-deoxy-D-manno-octulosonate + Diphosphate | cytosol | 2.7.7.38 | g.31084.CDS.77 | -
dTDP-4-dehydrorhamnose reductase, reversible | dTDP-4-dehydro-6-deoxy-L-mannose(2-) + H+ + NADPH <=> dTDP-L-rhamnose + NADP+ | cytosol | - | g.31084.CDS.2942 or g.31084.CDS.2942 | -